1352.8996 (emmamglass/Bacterial_Pathogens_GENRE_Database): Peptidoglycan biosynthesis
Organism: Enterococcus faecium
9 reactions and 17 genes.
The model file names no subsystems; reactions are grouped by the subsystem or pathway that their identifiers have in BiGG, VMH, KEGG or MetaCyc, so a group may be only a fragment of its pathway.
Gene identifiers with a prefix, such as byl:A4V09_11710, appear to be sequence matches in KEGG and can belong to other species.

reaction | equation | compartment | EC | gene rule | PMID
Undecaprenyl-diphosphate phosphohydrolase | Bactoprenyl diphosphate + H2O -> Undecaprenylphosphate + Phosphate + 2 H+ | cytosol | 3.6.1.27 | byl:A4V09_11710 or cari:FNU76_10650 or efc:EFAU004_01067 or efc:EFAU004_02585 | -
Udpmurac(Oyl-L-Ala-D-Gamma-Glu-L-Lys-D-Ala-D-Ala):Undecaprenyl-Phosphate Phospho-N-Acetylmuramoyl-Pentapeptide-Transferase | UDPMurAc(oyl-L-Ala-D-gamma-Glu-L-Lys-D-Ala-D-Ala) + Undecaprenylphosphate <-> MurAc(oyl-L-Ala-D-gamma-Glu-L-Lys-D-Ala-D-Ala)-diphospho- undecaprenol + UMP | cytosol | 2.7.8.13 | efc:EFAU004_00766 | -
Udp-N-Acetylmuramoyl-L-Alanyl-Gamma-D-Glutamyl-Meso-2,6-Diaminopimeloyl-D-Alanyl-D-Alanine:Undecaprenyl-Phosphate Phospho-N-Acetylmuramoyl-Pentapeptide-Transferase | Undecaprenylphosphate + UDP-N-acetylmuramoyl-L-alanyl-D-glutamyl-6-carboxy-L-lysyl-D-alanyl- D-alanine <-> Undecaprenyl-diphospho-N-acetylmuramoyl-L-alanyl-D-glutamyl-meso-2-6-diaminopimeloyl-D-alanyl-D-alanine + UMP | cytosol | 2.7.8.13 | efc:EFAU004_00766 | -
Udp-N-Acetyl-D-Glucosamine:Undecaprenyl-Diphospho-N-Acetylmuramoyl-L-Alanyl-Gamma-D-Glutamyl-Meso-2,6-Diaminopimeloyl-D-Alanyl-D-Alanine 4-Beta-N-Acetylglucosaminlytransferase | Undecaprenyl-diphospho-N-acetylmuramoyl-L-alanyl-D-glutamyl-meso-2-6-diaminopimeloyl-D-alanyl-D-alanine + UDP-N-acetylglucosamine <-> Undecaprenyl-diphospho-N-acetylmuramoyl--N-acetylglucosamine-L-ala-D-glu-meso-2-6-diaminopimeloyl-D-ala-D-ala + UDP | cytosol | 2.4.1.227 | efc:EFAU004_00768 | -
Udp-N-Acetyl-D-Glucosamine:N-Acetyl-Alpha-D-Muramyl(Oyl-L-Ala-Gamma-D-Glu-L-Lys-D-Ala-D-Ala)-Diphosphoundecaprenol 4-Beta-N-Acetylglucosaminlytransferase | UDP-N-acetylglucosamine + MurAc(oyl-L-Ala-D-gamma-Glu-L-Lys-D-Ala-D-Ala)-diphospho- undecaprenol <-> Undecaprenyl-diphospho-N-acetylmuramoyl-(N-acetylglucosamine)-L-alanyl-gamma-D-glutamyl-L-lysyl-D-alanyl-D-alanine + UDP | cytosol | 2.4.1.227 | efc:EFAU004_00768 | -
ATP:undecaprenol phosphotransferase | Undecaprenol + ATP -> ADP + H+ + Undecaprenylphosphate | cytosol | 2.7.1.66 | efc:EFAU004_01992 | -
[Poly-N-Acetyl-D-Glucosaminyl-(1->4)-(N-Acetyl-D-Muramoylpentapeptide)]-Diphosphoundecaprenol:[N-Acetyl-D-Glucosaminyl-(1->4)-N-Acetyl-D-Muramoylpentapeptide]-Diphosphoundecaprenol Polysaccharidetransferase | Bactoprenyl diphosphate -> Undecaprenyl-diphospho-N-acetylmuramoyl--N-acetylglucosamine-L-ala-D-glu-meso-2-6-diaminopimeloyl-D-ala-D-ala | cytosol | 2.4.1.129 | cthd:CDO33_14265 or cth:Cthe_3047 or dol:Dole_0908 or phar:NCTC13077_00827 or nja:NSJP_0442 or cpy:Cphy_1337 | -
Udp-N-Acetylmuramoyl-L-Alanyl-D-Glutamate:L-Lysine Gamma-Ligase (Adp-Forming) | ATP + L-Lysine + UDP-N-acetylmuramoyl-L-alanyl-D-glutamate -> UDP-N-acetylmuramoyl-L-alanyl-D-glutamyl-L-lysine + ADP + Phosphate + H+ | cytosol | 6.3.2.7 | efc:EFAU004_02569 | -
Udp-N-Acetylmuramoyl-L-Alanyl-D-Glutamyl-L-Lysine:Alanyl-D-Alanine Ligase (Adp-Forming) | UDP-N-acetylmuramoyl-L-alanyl-D-glutamyl-L-lysine + ATP + Ala-Ala <-> UDP-N-acetylmuramoyl-L-alanyl-D-glutamyl-L-lysyl-D-alanyl-D-alanine + ADP + Phosphate + H+ | cytosol | 6.3.2.10 | efu:HMPREF0351_10179 or hmo:HM1_1592 or slac:SKTS_14590 | -

Genes: byl:A4V09_11710, cari:FNU76_10650, efc:EFAU004_01067, efc:EFAU004_02585, efc:EFAU004_01992, cthd:CDO33_14265, cth:Cthe_3047, dol:Dole_0908, phar:NCTC13077_00827, nja:NSJP_0442, cpy:Cphy_1337, efu:HMPREF0351_10179, hmo:HM1_1592, slac:SKTS_14590, efc:EFAU004_02569, efc:EFAU004_00766, efc:EFAU004_00768